# Cardiolipin Biosynthesis CL(18:0/18:3(6Z,9Z,12Z)/20:1(13Z)/22:1(13Z)) (SMP0081457, PW082473)

Organism: Arabidopsis thaliana
Category: Metabolic

## Steps
1. NADH + Dihydroxyacetone phosphate + Hydrogen Ion => NAD + Glycerol 3-phosphate; enzyme: Glycerol-3-phosphate dehydrogenase [NAD(+)], chloroplastic (DHAPRD)
2. Stearoyl-CoA + Glycerol 3-phosphate => Coenzyme A + LPA(18:0/0:0); enzyme: glycerol-3-phosphate acyltransferase 1 (GPAT1)
3. LPA(18:0/0:0) + gamma-Linolenoyl-CoA => Coenzyme A + PA(18:0/18:3(6Z,9Z,12Z)); enzyme: 1-acyl-sn-glycerol-3-phosphate acyltransferase 3 (LPAT3)
4. Transport: PA(18:0/18:3(6Z,9Z,12Z)) [Mitochondrial Outer Membrane] => PA(18:0/18:3(6Z,9Z,12Z)) [Mitochondrial Inner Membrane]
5. PA(18:0/18:3(6Z,9Z,12Z)) + Cytidine triphosphate => CDP-DG(18:0/18:3(6Z,9Z,12Z)) + Pyrophosphate; enzyme: Phosphatidate cytidylyltransferase 1 (CDS1); EC 2.7.7.41
6. CDP-DG(18:0/18:3(6Z,9Z,12Z)) + Glycerol 3-phosphate => Cytidine monophosphate + PGP(18:0/18:3(6Z,9Z,12Z)); enzyme: CDP-diacylglycerol--glycerol-3-phosphate 3-phosphatidyltransferase 1, chloroplastic (PGP1); EC 2.7.8.5
7. Water + PGP(18:0/18:3(6Z,9Z,12Z)) => Phosphate + PG(18:0/18:3(6Z,9Z,12Z)); enzyme: Putative dual specificity protein phosphatase DSP8 (AT2G35680)
8. CDP-DG(20:1(13Z)/22:1(13Z)) + PG(18:0/18:3(6Z,9Z,12Z)) => Cytidine monophosphate + CL(18:0/18:3(6Z,9Z,12Z)/20:1(13Z)/22:1(13Z)); enzyme: Cardiolipin synthase (CMP-forming), mitochondrial (CLS)

## Linked pathways
Glycolysis via Dihydroxyacetone phosphate

## Proteins
Cardiolipin synthase (CMP-forming), mitochondrial (CLS, Q93YW7); Phosphatidate cytidylyltransferase 1 (CDS1, O04928); 1-acyl-sn-glycerol-3-phosphate acyltransferase 3 (LPAT3, Q9SYC8); Putative dual specificity protein phosphatase DSP8 (AT2G35680, Q9ZQP1); glycerol-3-phosphate acyltransferase 1 (GPAT1, Q9SHJ5); CDP-diacylglycerol--glycerol-3-phosphate 3-phosphatidyltransferase 1, chloroplastic (PGP1, O80952); Glycerol-3-phosphate dehydrogenase [NAD(+)] 1, chloroplastic (DHAPRD, Q9SCX9)

## Metabolites
CDP-DG(18:0/18:3(6Z,9Z,12Z)); CDP-DG(20:1(13Z)/22:1(13Z)); CL(18:0/18:3(6Z,9Z,12Z)/20:1(13Z)/22:1(13Z)); Coenzyme A; Cytidine monophosphate; Cytidine triphosphate; Dihydroxyacetone phosphate; Glycerol 3-phosphate; Hydrogen Ion; LPA(18:0/0:0); NAD; NADH; PA(18:0/18:3(6Z,9Z,12Z)); PG(18:0/18:3(6Z,9Z,12Z)); PGP(18:0/18:3(6Z,9Z,12Z)); Phosphate; Pyrophosphate; Stearoyl-CoA; Water; gamma-Linolenoyl-CoA

## Summary
Cardiolipin (CL) is an important component of the inner mitochondrial membrane, and it is essential for the optimal function of numerous enzymes that are involved in mitochondrial energy metabolism (Wikipedia). Cardiolipin biosynthesis occurs mainly in the mitochondria. All membrane-localized enzymes are coloured dark green in the image. First, dihydroxyacetone phosphate (or glycerone phosphate) from glycolysis is used by the chloroplastic enzyme glycerol-3-phosphate dehydrogenase [NAD(+)] to synthesize sn-glycerol 3-phosphate. Second, the mitochondrial enzyme glycerol-3-phosphate acyltransferase esterifies an acyl-group to the sn-1 position of sn-glycerol 3-phosphate to form 1-acyl-sn-glycerol 3-phosphate (lysophosphatidic acid or LPA). Third, the enzyme 1-acyl-sn-glycerol-3-phosphate acyltransferase converts LPA into phosphatidic acid (PA or 1,2-diacyl-sn-glycerol 3-phosphate) by esterifying an acyl-group to the sn-2 position of the glycerol backbone. PA is then transferred to the inner mitochondrial membrane to continue cardiolipin synthesis. Fourth, magnesium-dependent phosphatidate cytidylyltransferase catalyzes the conversion of PA into CDP-diacylglycerol. Fifth, CDP-diacylglycerol--glycerol-3-phosphate 3-phosphatidyltransferase synthesizes phosphatidylglycerophosphate (PGP). Sixth, phosphatidylglycerophosphatase and protein-tyrosine phosphatase dephosphorylates PGP to form phosphatidylglycerol (PG). Last, cardiolipin synthase catalyzes the synthesis of cardiolipin by transferring a phosphatidyl group from a second CDP-diacylglycerol to PG. It requires a divalent metal cation cofactor.